beta-Alanine metabolism in an organism or community that the file does not name
Subsystem of 2025-01-21-gap-filled-all-independent (C-CoMP-STC/GEM-mit1002), a genome-scale metabolic model of an organism or community that the file does not name. It holds 5 reactions and 3 genes.
The model file names no subsystems; reactions are grouped by the subsystem or pathway that their identifiers have in BiGG, VMH, KEGG or MetaCyc, so a group may be only a fragment of its pathway.

reaction | equation | compartment | EC | gene rule | PMID
rxn00501_c0: 3-Oxopropanoate:NAD+ oxidoreductase (decarboxylating, CoA-acetylating) | NAD + CoA + 3-Oxopropanoate ⇌ NADH + CO2 + Acetyl-CoA | cytosol | 1.2.1.18, 1.2.1.27 | 3217_gene | -
rxn00656_c0: L-Alanine:3-oxopropanoate aminotransferase | L-Alanine + 3-Oxopropanoate → Pyruvate + beta-Alanine | cytosol | 2.6.1.18 | - | - Closed in the default model.
rxn00653_c0: 3-aminopropanal:NAD+ oxidoreductase | NADH + 2 H+ + beta-Alanine ⇌ H2O + NAD + 3-Aminopropanal | cytosol | 1.2.1.-, 1.2.1.5, 1.2.1.19, 1.2.1.3 | 517_gene | -
rxn01791_c0: (R)-Pantoate:beta-alanine ligase (AMP-forming) | ATP + beta-Alanine + Pantoate → PPi + AMP + 2 H+ + PAN | cytosol | 6.3.2.1 | 3574_gene | -
rxn00346_c0: L-aspartate 1-carboxy-lyase (beta-alanine-forming) | L-Aspartate + H+ → CO2 + beta-Alanine | cytosol | 4.1.1.11, 4.1.1.15 | - | - Closed in the default model.